Folate biosynthesis in Corynebacterium maris DSM 45190
Subsystem of KBase model GCF_000442645.1, a genome-scale metabolic model of Corynebacterium maris DSM 45190. It holds 13 reactions and 9 genes.
The model file names no subsystems; reactions are grouped by the subsystem or pathway that their identifiers have in BiGG, VMH, KEGG or MetaCyc, so a group may be only a fragment of its pathway.

1. chorismate:L-glutamine aminotransferase (rxn01257_c0), EC 2.6.1.85
   L-Glutamine + Chorismate <=> L-Glutamate + ADC  (cytosol)
   Genes: B841_RS12850

2. 7,8-dihydropteroate:L-glutamate ligase (ADP-forming) (rxn01603_c0), EC 6.3.2.12, 6.3.2.17
   ATP + L-Glutamate + Dihydropteroate => ADP + Phosphate + H+ + Dihydrofolate  (cytosol)
   Genes: B841_RS10220

3. Tetrahydrofolate:L-glutamate gamma-ligase (ADP-forming) (rxn00689_c0), EC 6.3.2.17
   ATP + L-Glutamate + Tetrahydrofolate => ADP + Phosphate + H+ + THF-L-glutamate  (cytosol)
   Genes: B841_RS10220

4. 4-amino-4-deoxychorismate pyruvate-lyase (rxn03841_c0), EC 4.1.3.38
   ADC => Pyruvate + H+ + ABEE  (cytosol)
   Genes: B841_RS11095

5. 2-amino-4-hydroxy-6-hydroxymethyl-7,8-dihydropteridine-diphosphate:4-aminobenzoate 2-amino-4-hydroxydihydropteridine-6-methenyltransferase (rxn02201_c0), EC 2.5.1.15
   ABEE + 2-Amino-4-hydroxy-6-hydroxymethyl-7-8-dihydropteridinediphosphate => PPi + H+ + Dihydropteroate  (cytosol)
   Genes: B841_RS11455

6. 2-amino-4-hydroxy-6-hydroxymethyl-7,8-dihydropteridine:4-aminobenzoate 2-amino-4-hydroxydihydropteridine-6-methenyltransferase (rxn02200_c0), EC 2.5.1.15
   ABEE + 6-hydroxymethyl dihydropterin <=> H2O + Dihydropteroate  (cytosol)
   Genes: B841_RS11455

7. GTP 8,9-hydrolase (rxn00302_c0), EC 3.5.4.16
   H2O + GTP => Formamidopyrimidine nucleoside triphosphate  (cytosol)
   Genes: B841_RS11460

8. formamidopyrimidine nucleoside triphosphate amidohydrolase (rxn03419_c0), EC 3.5.4.16
   H2O + Formamidopyrimidine nucleoside triphosphate <=> Formate + H+ + 2,5-Diaminopyrimidine nucleoside triphosphate  (cytosol)
   Genes: B841_RS11460

9. 2,5-Diaminopyrimidine nucleoside triphosphate mutase (rxn03421_c0), EC 3.5.4.16
   2,5-Diaminopyrimidine nucleoside triphosphate <=> 2,5-Diamino-6-(5'-triphosphoryl-3',4'-trihydroxy-2'-oxopentyl)- amino-4-oxopyrimidine  (cytosol)
   Genes: B841_RS11460

10. 2-Amino-4-hydroxy-6-(erythro-1,2,3-trihydroxypropyl) dihydropteridine triphosphate hydrolase (rxn03174_c0), EC 3.5.4.16
   2,5-Diamino-6-(5'-triphosphoryl-3',4'-trihydroxy-2'-oxopentyl)- amino-4-oxopyrimidine => H2O + 7,8-Dihydroneopterin 3'-triphosphate  (cytosol)
   Genes: B841_RS11460

11. 2-Amino-4-hydroxy-6-(erythro-1,2,3-trihydroxypropyl) dihydropteridine triphosphate phosphohydrolase (alkaline optimum) (rxn03167_c0), EC 3.1.3.1
   3 H2O + 7,8-Dihydroneopterin 3'-triphosphate => 3 Phosphate + 3 H+ + Dihydroneopterin  (cytosol)
   Genes: B841_RS11400 and B841_RS08755

12. 2-amino-4-hydroxy-6-(D-erythro-1,2,3-trihydroxypropyl)-7,8-dihydropteridine glycolaldehyde-lyase (rxn02504_c0), EC 4.1.2.25
   Dihydroneopterin <=> Glycolaldehyde + 6-hydroxymethyl dihydropterin  (cytosol)
   Genes: B841_RS11450

13. ATP:2-amino-4-hydroxy-6-hydroxymethyl-7,8-dihydropteridine 6'-pyrophosphotransferase (rxn02503_c0), EC 2.7.6.3
   ATP + 6-hydroxymethyl dihydropterin <=> AMP + H+ + 2-Amino-4-hydroxy-6-hydroxymethyl-7-8-dihydropteridinediphosphate  (cytosol)
   Genes: B841_RS11445